One subsystem of EMBL GEMs Acholeplasma axanthum ATCC 25176, a genome-scale metabolic model of Acholeplasma axanthum ATCC 25176: 3 reactions and 2 genes.
The model file names no subsystems; reactions are grouped by the subsystem or pathway that their identifiers have in BiGG, VMH, KEGG or MetaCyc, so a group may be only a fragment of its pathway.

1. Starch hydrolysis by alpha-1,4-amylase and alpha-1,6 pullulanase
   499 H2O + Starch n=1200 repeat units (300 repeat units amylose, 900 repeat units amylopectin, corresponds to potatoe starch) → 100 D-Glucose + 100 Maltose + 300 Maltotriose  (extracellular space)
   Genes: WP_026390283.1 and WP_052589780.1

2. Amylose hydrolysis by alpha-1,4-amylase
   199 H2O + Amylose (n=300 repeat units, alpha-1,4-glc) → 100 D-Glucose + 100 Maltose  (extracellular space)
   Genes: WP_026390283.1

3. Pullulane hydrolysis by alpha-1,6 pullulanase and ?
   399 H2O + Pullulan (n=1200 repeat units, alpha-1,4 and alph-1,6 bounds) → 400 Maltotriose  (extracellular space)
   Genes: WP_052589780.1

Subsystem: Starch metabolism